Pathway: Biosynthesis of amino acids - Nostoc sp. UHCC 0870
KEGG pathway nosc01230
Organism: Nostoc sp. UHCC 0870 (Prokaryotes > Bacteria > Cyanobacteriota > Nostoc)
Genes are placed on KEGG's reference pathway by orthology. The organism may not use every step.
Only part of this genome's gene assignments is listed here.
Class: Pathway map

This map presents a modular architecture of the biosynthesis pathways of twenty amino acids, which may be viewed as consisting of the core part and its extensions. The core part is the KEGG module for conversion of three-carbon compounds from glyceraldehyde-3P to pyruvate, together with the pathways around serine and glycine. This KEGG module is the most conserved one in the KEGG MODULE database and is found in almost all the completely sequenced genomes. The extensions are the pathways containing the reaction modules RM001, RM033, RM032, and RM002 for biosynthesis of branched-chain amino acids (left) and basic amino acids (bottom), and the pathways for biosynthesis of histidine and aromatic amino acids (top right). It is interesting to note that the so-called essential amino acids that cannot be synthesized in human and other organisms generally appear in these extensions. Furthermore, the bottom extension of basic amino acids appears to be most divergent containing multiple pathways for lysine biosynthesis and multiple gene sets for arginine biosynthesis.

## Lysine biosynthesis, DAP aminotransferase pathway, aspartate => lysine (module M00527, complete in this genome)
1) L-Aspartate => 4-Phospho-L-aspartate. ATP + L-Aspartate <=> ADP + 4-Phospho-L-aspartate (R00480, EC 2.7.2.4). Catalysed by aspartate kinase: L6494_04730.
2) 4-Phospho-L-aspartate => L-Aspartate 4-semialdehyde. Reaction R02291.
3) L-Aspartate 4-semialdehyde => (2S,4S)-4-Hydroxy-2,3,4,5-tetrahydrodipicolinate. Reaction R10147.
4) (2S,4S)-4-Hydroxy-2,3,4,5-tetrahydrodipicolinate => 2,3,4,5-Tetrahydrodipicolinate. 2,3,4,5-Tetrahydrodipicolinate + NAD+ + H2O <=> (2S,4S)-4-Hydroxy-2,3,4,5-tetrahydrodipicolinate + NADH + H+ (R04198, EC 1.17.1.8). Catalysed by 4-hydroxy-tetrahydrodipicolinate reductase: dapB (L6494_24615). Alternatively: 2,3,4,5-Tetrahydrodipicolinate + NADP+ + H2O <=> (2S,4S)-4-Hydroxy-2,3,4,5-tetrahydrodipicolinate + NADPH + H+ (R04199, EC 1.17.1.8). Catalysed by 4-hydroxy-tetrahydrodipicolinate reductase: dapB.
5) 2,3,4,5-Tetrahydrodipicolinate => LL-2,6-Diaminoheptanedioate. Reaction R07613.
6) LL-2,6-Diaminoheptanedioate <=> meso-2,6-Diaminoheptanedioate (R02735, EC 5.1.1.7). Catalysed by diaminopimelate epimerase: dapF (L6494_25125).
7) meso-2,6-Diaminoheptanedioate => L-Lysine. Reaction R00451.

## Tryptophan biosynthesis, chorismate => tryptophan (module M00023, complete in this genome)
1) Chorismate => Anthranilate. Chorismate + Ammonia <=> Anthranilate + Pyruvate + H2O (R00985, EC 4.1.3.27). Catalysed by anthranilate synthase component I: trpE (L6494_00800). Alternatively: Chorismate + L-Glutamine <=> Anthranilate + Pyruvate + L-Glutamate (R00986, EC 4.1.3.27). Catalysed by anthranilate synthase component I: trpE.
2) Anthranilate => N-(5-Phospho-D-ribosyl)anthranilate. Reaction R01073.
3) N-(5-Phospho-D-ribosyl)anthranilate => 1-(2-Carboxyphenylamino)-1-deoxy-D-ribulose 5-phosphate. Reaction R03509.
4) 1-(2-Carboxyphenylamino)-1-deoxy-D-ribulose 5-phosphate => Indoleglycerol phosphate. Reaction R03508.
5) Indoleglycerol phosphate => L-Tryptophan. L-Serine + Indoleglycerol phosphate <=> L-Tryptophan + D-Glyceraldehyde 3-phosphate + H2O (R02722, EC 4.2.1.20). Catalysed by tryptophan synthase alpha chain: trpA (L6494_23800).

## Valine/isoleucine biosynthesis, pyruvate => valine / 2-oxobutanoate => isoleucine (module M00019, partly present)
1) Pyruvate => (S)-2-Acetolactate. (S)-2-Acetolactate + CO2 <=> 2 Pyruvate (R00226, EC 2.2.1.6). Catalysed by acetolactate synthase I/III small subunit: ilvN (L6494_05265).
2) (S)-2-Acetolactate <=> 3-Hydroxy-3-methyl-2-oxobutanoic acid (R05071, EC 1.1.1.86). Catalysed by ketol-acid reductoisomerase: ilvC (L6494_13655).
3) 3-Hydroxy-3-methyl-2-oxobutanoic acid => (R)-2,3-Dihydroxy-3-methylbutanoate. (R)-2,3-Dihydroxy-3-methylbutanoate + NADP+ <=> 3-Hydroxy-3-methyl-2-oxobutanoic acid + NADPH + H+ (R04440, EC 1.1.1.86). Catalysed by ketol-acid reductoisomerase: ilvC.
  Alternative to steps 2-3: (S)-2-Acetolactate => (R)-2,3-Dihydroxy-3-methylbutanoate. (R)-2,3-Dihydroxy-3-methylbutanoate + NADP+ <=> (S)-2-Acetolactate + NADPH + H+ (R04439, EC 1.1.1.86). Catalysed by ketol-acid reductoisomerase: ilvC.
4) (R)-2,3-Dihydroxy-3-methylbutanoate => 3-Methyl-2-oxobutanoic acid. (R)-2,3-Dihydroxy-3-methylbutanoate <=> 3-Methyl-2-oxobutanoic acid + H2O (R04441, EC 4.2.1.9). Catalysed by dihydroxy-acid dehydratase: ilvD (L6494_11600).
5) 3-Methyl-2-oxobutanoic acid <=> L-Valine. Reaction R01214.
6) New starting compound: 2-Oxobutanoate => (S)-2-Aceto-2-hydroxybutanoate. Pyruvate + 2-Oxobutanoate <=> (S)-2-Aceto-2-hydroxybutanoate + CO2 (R08648, EC 2.2.1.6). Catalysed by acetolactate synthase I/III small subunit: ilvN.
7) (S)-2-Aceto-2-hydroxybutanoate <=> (R)-3-Hydroxy-3-methyl-2-oxopentanoate (R05069, EC 1.1.1.86). Catalysed by ketol-acid reductoisomerase: ilvC.
8) (R)-3-Hydroxy-3-methyl-2-oxopentanoate => (R)-2,3-Dihydroxy-3-methylpentanoate. (R)-2,3-Dihydroxy-3-methylpentanoate + NADP+ <=> (R)-3-Hydroxy-3-methyl-2-oxopentanoate + NADPH + H+ (R05068, EC 1.1.1.86). Catalysed by ketol-acid reductoisomerase: ilvC.
9) (R)-2,3-Dihydroxy-3-methylpentanoate => (S)-3-Methyl-2-oxopentanoic acid. (R)-2,3-Dihydroxy-3-methylpentanoate <=> (S)-3-Methyl-2-oxopentanoic acid + H2O (R05070, EC 4.2.1.9). Catalysed by dihydroxy-acid dehydratase: ilvD.
10) (S)-3-Methyl-2-oxopentanoic acid <=> L-Isoleucine. Reaction R02199.

## Shikimate pathway, phosphoenolpyruvate + erythrose-4P => chorismate (module M00022, partly present)
1) Phosphoenolpyruvate + D-Erythrose 4-phosphate => 2-Dehydro-3-deoxy-D-arabino-heptonate 7-phosphate. Phosphoenolpyruvate + D-Erythrose 4-phosphate + H2O <=> 2-Dehydro-3-deoxy-D-arabino-heptonate 7-phosphate + Orthophosphate (R01826, EC 2.5.1.54). Catalysed by 3-deoxy-7-phosphoheptulonate synthase: aroF (L6494_02120), aroF (L6494_08575), aroF (L6494_13865).
2) 2-Dehydro-3-deoxy-D-arabino-heptonate 7-phosphate => 3-Dehydroquinate. 2-Dehydro-3-deoxy-D-arabino-heptonate 7-phosphate <=> 3-Dehydroquinate + Orthophosphate (R03083, EC 4.2.3.4). Catalysed by 3-dehydroquinate synthase: aroB (L6494_26145).
3) 3-Dehydroquinate => 3-Dehydroshikimate. 3-Dehydroquinate <=> 3-Dehydroshikimate + H2O (R03084, EC 4.2.1.10). Catalysed by 3-dehydroquinate dehydratase II: aroQ (L6494_17615).
4) 3-Dehydroshikimate => Shikimate. Reaction R02413.
5) Shikimate => Shikimate 3-phosphate. Reaction R02412.
6) Shikimate 3-phosphate => 5-O-(1-Carboxyvinyl)-3-phosphoshikimate. Phosphoenolpyruvate + Shikimate 3-phosphate <=> Orthophosphate + 5-O-(1-Carboxyvinyl)-3-phosphoshikimate (R03460, EC 2.5.1.19). Catalysed by 3-phosphoshikimate 1-carboxyvinyltransferase: aroA (L6494_26720).
7) 5-O-(1-Carboxyvinyl)-3-phosphoshikimate => Chorismate. 5-O-(1-Carboxyvinyl)-3-phosphoshikimate <=> Chorismate + Orthophosphate (R01714, EC 4.2.3.5). Catalysed by chorismate synthase: aroC (L6494_23280).

## Glycolysis, core module involving three-carbon compounds (module M00002, partly present)
1) Glycerone phosphate <=> D-Glyceraldehyde 3-phosphate. D-Glyceraldehyde 3-phosphate <=> Glycerone phosphate (R01015, EC 5.3.1.1). Catalysed by triosephosphate isomerase (TIM): tpiA (L6494_14965).
2) D-Glyceraldehyde 3-phosphate <=> 3-Phospho-D-glyceroyl phosphate. D-Glyceraldehyde 3-phosphate + Orthophosphate + NAD+ <=> 3-Phospho-D-glyceroyl phosphate + NADH + H+ (R01061, EC 1.2.1.12). Catalysed by glyceraldehyde 3-phosphate dehydrogenase (phosphorylating): gap (L6494_27000).
3) 3-Phospho-D-glyceroyl phosphate <=> 3-Phospho-D-glycerate. Reaction R01512.
4) 3-Phospho-D-glycerate <=> 2-Phospho-D-glycerate. 2-Phospho-D-glycerate <=> 3-Phospho-D-glycerate (R01518, EC 5.4.2.12). Catalysed by 2,3-bisphosphoglycerate-independent phosphoglycerate mutase: gpmI (L6494_03845).
5) 2-Phospho-D-glycerate <=> Phosphoenolpyruvate. 2-Phospho-D-glycerate <=> Phosphoenolpyruvate + H2O (R00658, EC 4.2.1.11). Catalysed by enolase 1/2/3: eno (L6494_21590).
6) Phosphoenolpyruvate => Pyruvate. Reaction R00200.

## Threonine biosynthesis, aspartate => homoserine => threonine (module M00018, partly present)
1) L-Aspartate => 4-Phospho-L-aspartate. Reaction R00480 (L6494_04730), as in step 1 of module M00527.
2) 4-Phospho-L-aspartate => L-Aspartate 4-semialdehyde. Reaction R02291.
3) L-Aspartate 4-semialdehyde => L-Homoserine. Reaction R01773 or R01775.
4) L-Homoserine => O-Phospho-L-homoserine. ATP + L-Homoserine <=> ADP + O-Phospho-L-homoserine (R01771, EC 2.7.1.39). Catalysed by homoserine kinase: thrB (L6494_12715).
5) O-Phospho-L-homoserine => L-Threonine. O-Phospho-L-homoserine + H2O <=> L-Threonine + Orthophosphate (R01466, EC 4.2.3.1). Catalysed by threonine synthase: thrC (L6494_04705), thrC (L6494_22245).

## Isoleucine biosynthesis, pyruvate => 2-oxobutanoate (module M00535, partly present)
1) Pyruvate => (R)-2-Methylmalate. Reaction R07399.
2) (R)-2-Methylmalate => 2-Methylmaleate. (R)-2-Methylmalate <=> 2-Methylmaleate + H2O (R03896, EC 4.2.1.35). Catalysed by 3-isopropylmalate/(R)-2-methylmalate dehydratase large subunit: leuC (L6494_22130); 3-isopropylmalate/(R)-2-methylmalate dehydratase small subunit: leuD (L6494_22135).
3) 2-Methylmaleate => D-erythro-3-Methylmalate. 2-Methylmaleate + H2O <=> D-erythro-3-Methylmalate (R03898, EC 4.2.1.35). Catalysed by 3-isopropylmalate/(R)-2-methylmalate dehydratase large subunit: leuC; 3-isopropylmalate/(R)-2-methylmalate dehydratase small subunit: leuD.
4) D-erythro-3-Methylmalate => 2-Oxobutanoate. 2-Oxobutanoate + CO2 + NADH + H+ <=> D-erythro-3-Methylmalate + NAD+ (R00994, EC 1.1.1.85). Catalysed by 3-isopropylmalate dehydrogenase: leuB (L6494_04985).

## Phenylalanine biosynthesis, chorismate => phenylpyruvate => phenylalanine (module M00024, partly present)
1) Chorismate <=> Prephenate (R01715, EC 5.4.99.5). Catalysed by chorismate mutase: aroH (L6494_18480).
2) Prephenate => Phenylpyruvate. Prephenate <=> Phenylpyruvate + H2O + CO2 (R01373, EC 4.2.1.51). Catalysed by prephenate dehydratase: pheA (L6494_20710).
3) Phenylpyruvate => L-Phenylalanine. Reaction R00694.

## Proline biosynthesis, glutamate => proline (module M00015, partly present)
1) L-Glutamate => L-Glutamyl 5-phosphate. ATP + L-Glutamate <=> ADP + L-Glutamyl 5-phosphate (R00239, EC 2.7.2.11). Catalysed by glutamate 5-kinase: proB (L6494_05085).
2) L-Glutamyl 5-phosphate => L-Glutamate 5-semialdehyde. Reaction R03313.
3) L-Glutamate 5-semialdehyde => (S)-1-Pyrroline-5-carboxylate. L-Glutamate 5-semialdehyde <=> (S)-1-Pyrroline-5-carboxylate + H2O (R03314). Non-enzymatic.
4) (S)-1-Pyrroline-5-carboxylate => L-Proline. L-Proline + NADP+ <=> (S)-1-Pyrroline-5-carboxylate + NADPH + H+ (R01251, EC 1.5.1.2). Catalysed by pyrroline-5-carboxylate reductase: proC (L6494_18525).

## Arginine biosynthesis, ornithine => arginine (module M00844, partly present)
1) Carbamoyl phosphate + L-Ornithine => L-Citrulline. Carbamoyl phosphate + L-Ornithine <=> Orthophosphate + L-Citrulline (R01398, EC 2.1.3.3). Catalysed by ornithine carbamoyltransferase: argF (L6494_25335).
2) L-Citrulline + L-Aspartate => N-(L-Arginino)succinate. Reaction R01954.
3) N-(L-Arginino)succinate => L-Arginine + Fumarate. N-(L-Arginino)succinate <=> Fumarate + L-Arginine (R01086, EC 4.3.2.1). Catalysed by argininosuccinate lyase: argH (L6494_16885).

## Further reactions
  L-Homocysteine => L-Methionine. 5-Methyltetrahydrofolate + L-Homocysteine <=> Tetrahydrofolate + L-Methionine (R00946, EC 2.1.1.13). Catalysed by 5-methyltetrahydrofolate--homocysteine methyltransferase: metH (L6494_13670).
  N-Acetyl-L-glutamate => N-Acetyl-L-glutamate 5-phosphate. ATP + N-Acetyl-L-glutamate <=> ADP + N-Acetyl-L-glutamate 5-phosphate (R02649, EC 2.7.2.8). Catalysed by acetylglutamate kinase: argB (L6494_05845).
  N-Acetyl-L-glutamate 5-phosphate => N-Acetyl-L-glutamate 5-semialdehyde. N-Acetyl-L-glutamate 5-semialdehyde + Orthophosphate + NADP+ <=> N-Acetyl-L-glutamate 5-phosphate + NADPH + H+ (R03443, EC 1.2.1.38). Catalysed by N-acetyl-gamma-glutamyl-phosphate reductase: argC (L6494_11470), argC (L6494_21595).
  L-Threonine => 2-Oxobutanoate. L-Threonine <=> 2-Oxobutanoate + Ammonia (R00996, EC 4.3.1.19). Catalysed by threonine dehydratase: ilvA (L6494_19620).
  L-Methionine => S-Adenosyl-L-methionine. Orthophosphate + Diphosphate + S-Adenosyl-L-methionine <=> ATP + L-Methionine + H2O (R00177, EC 2.5.1.6). Catalysed by S-adenosylmethionine synthetase: metK (L6494_15905), metK (L6494_24785).
  D-Ribulose 5-phosphate <=> D-Ribose 5-phosphate. D-Ribose 5-phosphate <=> D-Ribulose 5-phosphate (R01056, EC 5.3.1.6). Catalysed by ribose 5-phosphate isomerase A: rpiA (L6494_16115).
  D-Fructose 1,6-bisphosphate <=> D-Glyceraldehyde 3-phosphate. D-Fructose 1,6-bisphosphate <=> Glycerone phosphate + D-Glyceraldehyde 3-phosphate (R01068, EC 4.1.2.13). Catalysed by fructose-bisphosphate aldolase, class II: fba (L6494_19160); fructose-bisphosphate aldolase, class I: L6494_03435.
  Citrate <=> Isocitrate (R01324, EC 4.2.1.3). Catalysed by aconitate hydratase 2 / 2-methylisocitrate dehydratase: acnB (L6494_25295).
  L-Arogenate => L-Phenylalanine. L-Arogenate <=> L-Phenylalanine + H2O + CO2 (R00691, EC 4.2.1.51). Catalysed by prephenate dehydratase: pheA.
  5-Phospho-alpha-D-ribose 1-diphosphate => 1-(5-Phospho-D-ribosyl)-ATP. 1-(5-Phospho-D-ribosyl)-ATP + Diphosphate <=> ATP + 5-Phospho-alpha-D-ribose 1-diphosphate (R01071, EC 2.4.2.17). Catalysed by ATP phosphoribosyltransferase: hisG (L6494_16330).
  1-(5-Phospho-D-ribosyl)-ATP => Phosphoribosyl-AMP. 1-(5-Phospho-D-ribosyl)-ATP + H2O <=> Phosphoribosyl-AMP + Diphosphate (R04035, EC 3.6.1.31). Catalysed by phosphoribosyl-AMP cyclohydrolase / phosphoribosyl-ATP pyrophosphohydrolase: hisIE (L6494_02830), hisI (L6494_08300).
  Phosphoribosyl-AMP => 5-(5-Phospho-D-ribosylaminoformimino)-1-(5-phosphoribosyl)-imidazole-4-carboxamide. Phosphoribosyl-AMP + H2O <=> 5-(5-Phospho-D-ribosylaminoformimino)-1-(5-phosphoribosyl)-imidazole-4-carboxamide (R04037, EC 3.5.4.19). Catalysed by phosphoribosyl-AMP cyclohydrolase / phosphoribosyl-ATP pyrophosphohydrolase: hisIE, hisI.
  N-(5'-Phospho-D-1'-ribulosylformimino)-5-amino-1-(5''-phospho-D-ribosyl)-4-imidazolecarboxamide => D-erythro-1-(Imidazol-4-yl)glycerol 3-phosphate. N-(5'-Phospho-D-1'-ribulosylformimino)-5-amino-1-(5''-phospho-D-ribosyl)-4-imidazolecarboxamide + L-Glutamine <=> D-erythro-1-(Imidazol-4-yl)glycerol 3-phosphate + 1-(5'-Phosphoribosyl)-5-amino-4-imidazolecarboxamide + L-Glutamate (R04558, EC 4.3.2.10). Catalysed by imidazole glycerol-phosphate synthase subunit HisF: hisF (L6494_06635); imidazole glycerol-phosphate synthase subunit HisH: hisH (L6494_08645).
  alpha-Isopropylmalate => (2R,3S)-3-Isopropylmalate. (2R,3S)-3-Isopropylmalate <=> alpha-Isopropylmalate (R10170, EC 4.2.1.33). Catalysed by 3-isopropylmalate/(R)-2-methylmalate dehydratase large subunit: leuC; 3-isopropylmalate/(R)-2-methylmalate dehydratase small subunit: leuD.
  (2R,3S)-3-Isopropylmalate => 4-Methyl-2-oxopentanoate. (2R,3S)-3-Isopropylmalate + NAD+ <=> 4-Methyl-2-oxopentanoate + CO2 + NADH + H+ (R10052, EC 1.1.1.85). Catalysed by 3-isopropylmalate dehydrogenase: leuB.
  L-Glutamate => L-Glutamine. ATP + L-Glutamate + Ammonia <=> ADP + Orthophosphate + L-Glutamine (R00253, EC 6.3.1.2). Catalysed by glutamine synthetase: glnA (L6494_26670).
  L-Serine => Pyruvate. L-Serine <=> Pyruvate + Ammonia (R00220, EC 4.3.1.19). Catalysed by threonine dehydratase: ilvA.
  (S)-1-Pyrroline-5-carboxylate => L-Proline. L-Proline + NAD+ <=> (S)-1-Pyrroline-5-carboxylate + NADH + H+ (R01248, EC 1.5.1.2). Catalysed by pyrroline-5-carboxylate reductase: proC.
  L-Histidinol => L-Histidine. L-Histidinol + 2 NAD+ + H2O <=> L-Histidine + 2 NADH + 2 H+ (R01158, EC 1.1.1.23). Catalysed by histidinol dehydrogenase: hisD (L6494_12540), hisD (L6494_26430).

## Modules complete in this genome
  Lysine biosynthesis, DAP aminotransferase pathway, aspartate => lysine (M00527)
  Tryptophan biosynthesis, chorismate => tryptophan (M00023)
  Citrate cycle, first carbon oxidation, oxaloacetate => 2-oxoglutarate (M00010)
  Pentose phosphate pathway, non-oxidative phase, fructose-6P => ribose-5P (M00007)
  Leucine biosynthesis, 2-oxoisovalerate => 2-oxoisocaproate (M00432)
